One subsystem of AGORA2 Blautia torques ERR1022291, a genome-scale metabolic model of Blautia torques ERR1022291, version 2.01: 12 reactions and 18 genes.

- 5-amino-1-(5-phospho-D-ribosyl)imidazole-4-carboxylate + proton => 5-amino-1-(5-phospho-D-ribosyl)imidazole + Carbon dioxide in the cytosol. 5aizc decarboxylase (EC 4.1.1.21), encoded by (ERR1022291.contigs.RAST.CDS.293 and unknown gene) or ERR1022291.contigs.RAST.CDS.293.
- Adenosine + Water + proton => Inosine + Ammonium in the cytosol. Adenosine Deaminase (EC 3.5.4.4), encoded by ERR1022291.contigs.RAST.CDS.1364.
- Inosine + hydrogenphosphate <=> Hypoxanthine + alpha-D-Ribose 1-phosphate in the cytosol. Purine-Nucleoside Phosphorylase (Inosine) (EC 2.4.2.1, 2.4.2.15), encoded by ERR1022291.contigs.RAST.CDS.1363.
- Deoxyinosine + hydrogenphosphate <=> 2-Deoxy-D-ribose 1-phosphate + Hypoxanthine in the cytosol. Purine-Nucleoside Phosphorylase (Deoxyinosine) (EC 2.4.2.1, 2.4.2.4), encoded by ERR1022291.contigs.RAST.CDS.1363.
- 2-deoxyadenosine + hydrogenphosphate <=> 2-Deoxy-D-ribose 1-phosphate + Adenine in the cytosol. Purine-Nucleoside Phosphorylase (Deoxyadenosine) (EC 2.4.2.1), encoded by ERR1022291.contigs.RAST.CDS.1363.
- Deoxyguanosine + hydrogenphosphate <=> 2-Deoxy-D-ribose 1-phosphate + Guanine in the cytosol. Purine-Nucleoside Phosphorylase (Deoxyguanosine) (EC 2.4.2.1, 2.4.2.4), encoded by ERR1022291.contigs.RAST.CDS.1363.
- Guanine + Water + proton => Ammonium + Xanthine in the cytosol. Guanine Deaminase (EC 3.5.4.3), encoded by ERR1022291.contigs.RAST.CDS.1112.
- 5-Phospho-alpha-D-ribose 1-diphosphate + Xanthine => Diphosphate + Xanthosine 5-phosphate in the cytosol. xanthine phosphoribosyltransferase (EC 2.4.2.22, 2.4.2.8), encoded by (ERR1022291.contigs.RAST.CDS.3070 or ERR1022291.contigs.RAST.CDS.1598) or ERR1022291.contigs.RAST.CDS.46.
- Water + Nicotinamide adenine dinucleotide + Xanthine => proton + Nicotinamide adenine dinucleotide - reduced + Urate in the cytosol. Xanthine:NAD+ Oxidoreductase (EC 1.17.1.4), encoded by (ERR1022291.contigs.RAST.CDS.1434 or ERR1022291.contigs.RAST.CDS.2002) and (ERR1022291.contigs.RAST.CDS.2001 or ERR1022291.contigs.RAST.CDS.1433 or ERR1022291.contigs.RAST.CDS.2200) and ERR1022291.contigs.RAST.CDS.1435.
- Guanosine + hydrogenphosphate <=> Guanine + alpha-D-Ribose 1-phosphate in the cytosol. Purine-Nucleoside Phosphorylase (Guanosine) (EC 2.4.2.1, 2.4.2.15), encoded by ERR1022291.contigs.RAST.CDS.1363.
- Adenosine + Water => Adenine + D-ribose in the cytosol. adenosine hydrolase (EC 3.2.2.8), encoded by ERR1022291.contigs.RAST.CDS.917.
- Water + IMP => Inosine + hydrogenphosphate in the cytosol. 5-Nucleotidase (IMP) (EC 3.1.3.5, 3.1.3.99), encoded by ERR1022291.contigs.RAST.CDS.2806 or ERR1022291.contigs.RAST.CDS.808 or ERR1022291.contigs.RAST.CDS.1647 or ERR1022291.contigs.RAST.CDS.397.

Genes: ERR1022291.contigs.RAST.CDS.293, ERR1022291.contigs.RAST.CDS.1364, ERR1022291.contigs.RAST.CDS.917, ERR1022291.contigs.RAST.CDS.1112, ERR1022291.contigs.RAST.CDS.2806, ERR1022291.contigs.RAST.CDS.808, ERR1022291.contigs.RAST.CDS.1647, ERR1022291.contigs.RAST.CDS.397, ERR1022291.contigs.RAST.CDS.1363, ERR1022291.contigs.RAST.CDS.3070, ERR1022291.contigs.RAST.CDS.1598, ERR1022291.contigs.RAST.CDS.46, ERR1022291.contigs.RAST.CDS.1434, ERR1022291.contigs.RAST.CDS.2002, ERR1022291.contigs.RAST.CDS.2001, ERR1022291.contigs.RAST.CDS.1433, ERR1022291.contigs.RAST.CDS.2200, ERR1022291.contigs.RAST.CDS.1435

Subsystem: Purine catabolism